Organism: Mus musculus
Category: Metabolite Pathway / Metabolic

## Reactions among these elements
1. Dihydroxyacetone phosphate + NADH => Glycerol 3-phosphate + NAD; catalysed by Glycerol-3-phosphate dehydrogenase [NAD(+)], cytoplasmic (Gpd1)
2. Docosanoyl-CoA + Glycerol 3-phosphate => Coenzyme A + LysoPA(22:0/0:0); catalysed by Glycerol-3-phosphate acyltransferase (Gpam)
3. LysoPA(22:0/0:0) + Anteisotridecanoyl-CoA => Coenzyme A + PA(22:0/a-13:0); catalysed by 1-Acyl-sn-glycerol-3-phosphate acyltransferase (Agpat2)
4. PA(22:0/a-13:0) + Water => DG(22:0/a-13:0/0:0) + Phosphate; catalysed by Phosphatidate phosphatase (Lpin1)
5. DG(22:0/a-13:0/0:0) + Nonadecanoyl-CoA => TG(22:0/a-13:0/19:0) + Coenzyme A; catalysed by Diacylglycerol O-acyltransferase

## Proteins
Glycerol-3-phosphate dehydrogenase [NAD(+)], cytoplasmic (Gpd1, P13707); Glycerol-3-phosphate dehydrogenase [NAD(+)], cytoplasmic (Gpd1, Q5DTS5); Glycerol-3-phosphate acyltransferase; 1-acyl-sn-glycerol-3-phosphate acyltransferase

## Genes in the diagram
Gpam, Agpat1, Lpin1, Dgat1

## Metabolites
Anteisotridecanoyl-CoA; Coenzyme A; DG(22:0/a-13:0/0:0); Dihydroxyacetone phosphate; Docosanoyl-CoA; Glycerol 3-phosphate; Hydrogen Ion; LysoPA(22:0/0:0); NAD; NADH; Nonadecanoyl-CoA; PA(22:0/a-13:0); Phosphate; TG(22:0/a-13:0/19:0); Water

## Summary
A triglyceride (TG, triacylglycerol, TAG, or triacylglyceride) is an ester derived from glycerol and three fatty acids. Triglycerides are the main constituents of body fat in humans and other animals, as well as vegetable fat. They are also present in the blood to enable the bidirectional transference of adipose fat and blood glucose from the liver, and are a major component of human skin oils. (Wikipedia) De novo biosynthesis of triglycerides is also known as the phosphatidic acid pathway, and it is mainly associated with the liver and adipose tissue. All membrane-localized enzymes are coloured dark green in the image. First, dihydroxyacetone phosphate (or glycerone phosphate) from glycolysis is used by the cytosolic enzyme glycerol-3-phosphate dehydrogenase [NAD(+)] to synthesize sn-glycerol 3-phosphate. Second, the mitochondrial outer membrane enzyme glycerol-3-phosphate acyltransferase esterifies an acyl-group to the sn-1 position of sn-glycerol 3-phosphate to form 1-acyl-sn-glycerol 3-phosphate (lysophosphatidic acid or LPA). The next three steps are localized to the endoplasmic reticulum membrane. The enzyme 1-acyl-sn-glycerol-3-phosphate acyltransferase converts LPA into phosphatidic acid (1,2-diacyl-sn-glycerol 3-phosphate) by esterifying an acyl-group to the sn-2 position of the glycerol backbone. Next, magnesium-dependent phosphatidate phosphatase catalyzes the conversion of phosphatidic acid into diacylglycerol. Last, the enzyme diacylglycerol O-acyltransferase synthesizes triacylglycerol from diacylglycerol and a fatty acyl-CoA.

## References
PMID 3027100, PMID 3755721, PMID 3015943, PMID 1721057, PMID 16682971, PMID 16141072, PMID 9299423, PMID 14656967, PMID 15367102, PMID 11792863, PMID 11138012, PMID 9789033

Pathway: De Novo Triacylglycerol Biosynthesis TG(22:0/a-13:0/19:0) (SMP0142208)